Glycerophospholipid metabolism in Homo sapiens
Subsystem of model_modified (SysBioChalmers/EnzymeConstrained_humanModels), a genome-scale metabolic model of Homo sapiens. It holds 85 reactions and 103 genes.

- ATP + glycerol -> ADP + H+ + sn-glycerol-3-phosphate in the mitochondria. HMR_0448 (EC 2.7.1.30), encoded by GK5 or GK2 or GK or GK3. PMID 6316940.
- acyl-CoA-CL pool + sn-glycerol-3-phosphate -> 1-acylglycerol-3P-CL pool + CoA in the mitochondria. HMR_0579 (EC 2.3.1.15), encoded by GPAM or GPAT3 or GPAT4 or GPAT2. PMID 12573444, 17170135, 17389595.
- 1-acylglycerol-3P-CL pool + acyl-CoA-CL pool -> CoA + phosphatidate-CL pool in the mitochondria. HMR_0580 (EC 2.3.1.51), encoded by ABHD5 or AGPAT4 or MBOAT2 or AGPAT5 or AGPAT3 or AGPAT2 or MBOAT1 or LCLAT1 or AGPAT1. PMID 16620771.
- CTP + H+ + phosphatidate-CL pool -> CDP-diacylglycerol-CL pool + PPi in the mitochondria. HMR_0581 (EC 2.7.7.41), encoded by CDS2 or CDS1. PMID 1330695, 9115637.
- CDP-diacylglycerol-CL pool + sn-glycerol-3-phosphate -> CMP + PGP-CL pool in the mitochondria. CDP-Diacylglycerol-Glycerol-3-Phosphate 3-Phosphatidyltransferase (EC 2.7.8.5), encoded by PGS1. PMID 10799718, 12531542, 566612.
- H2O + PGP-CL pool -> PG-CL pool + Pi in the mitochondria. HMR_0584 (EC 3.1.3.27), no gene assigned. PMID 10799718, 12531542, 566612.
- CDP-diacylglycerol-CL pool + PG-CL pool -> CL pool + CMP in the mitochondria. CDP-Diacylglycerol:Phosphatidylglycerol 3-Phosphatidyltransferase (EC 2.7.8.-), encoded by CRLS1. PMID 10799718, 12531542, 1550861, 566612, 7833797.
- DHAP + H+ + NADH -> NAD+ + sn-glycerol-3-phosphate in the peroxisome. HMR_0481 (EC 1.1.1.8), encoded by GPD1L or GPD1. PMID 17045662, 7772607.
- 1-acylglycerol-3P-LD-PC pool + acyl-CoA-LD-PC pool -> CoA + phosphatidate-LD-PC pool in the cytosol. HMR_0589 (EC 2.3.1.51), encoded by ABHD5 or AGPAT4 or MBOAT2 or AGPAT5 or AGPAT3 or AGPAT2 or MBOAT1 or LCLAT1 or AGPAT1. PMID 16620771.
- H2O + phosphatidate-LD-PC pool -> 1,2-diacylglycerol-LD-PC pool + Pi in the cytosol. Phosphatidate Phosphatase (EC 3.1.3.4), encoded by PLPP1 or LPIN2 or PLPPR2 or PLPPR4 or PLPPR3 or LPIN3 or LPIN1 or PLPP2 or PLPP5 or PLPP3 or PLPP4. PMID 8403799, 9370313.
- 1,2-diacylglycerol-LD-PC pool + CDP-choline + H+ -> CMP + PC-LD pool in the cytosol. Diacylglycerol Cholinephosphotransferase (EC 2.7.8.2), encoded by CHPT1 or CEPT1. PMID 3029085, 6295501.
- PC-LD pool + serine -> choline + PS-LD pool in the cytosol. HMR_0623 (EC 2.7.8.29), encoded by PTDSS1. PMID 10718344, 10600531.
- acetyl-CoA + choline -> acetylcholine + CoA in the cytosol. HMR_0640 (EC 2.3.1.6), encoded by CHAT.
- ATP + choline -> ADP + H+ + phosphocholine in the cytosol. HMR_0636 (EC 2.7.1.32), encoded by CHKB or CHKA. PMID 11964179, 1618328, 199433, 9370318.
- CTP + H+ + phosphocholine -> CDP-choline + PPi in the cytosol. HMR_0638 (EC 2.7.7.15), encoded by PCYT1B or PCYT1A. PMID 10480912, 2557076, 8385107, 9593753.
- 1,2-diacylglycerol-bile-PC pool + CDP-choline + H+ -> bile-PC pool + CMP in the cytosol. HMR_0468 (EC 2.7.8.2), encoded by CHPT1 or CEPT1. PMID 3029085, 6295501.
- H+ + PS-LD pool -> CO2 + PE-LD pool in the cytosol. HMR_0627 (EC 4.1.1.65), encoded by PISD.
- PE-LD pool + serine -> ethanolamine + PS-LD pool in the cytosol. HMR_0622 (EC 2.7.8.29), encoded by PTDSS2. PMID 15052332.
- ATP + ethanolamine -> ADP + ethanolamine-phosphate + H+ in the cytosol. HMR_0648 (EC 2.7.1.82), encoded by CHKB or CHKA or ETNK1 or ETNK2. PMID 216713, 9370318.
- CTP + ethanolamine-phosphate + H+ -> CDP-ethanolamine + PPi in the cytosol. HMR_0651 (EC 2.7.7.14), encoded by PCYT2. PMID 8385107.
- 1,2-diacylglycerol-LD-PE pool + CDP-ethanolamine -> CMP + PE-LD pool in the cytosol. Ethanolaminephosphotransferase (EC 2.7.8.1), encoded by CEPT1 or SELENOI. PMID 17132865.
- H2O + PE-LD pool -> ethanolamine + phosphatidate-LD-PE pool in the cytosol. Phospholipase D (EC 3.1.4.4), encoded by PLD1 or PLD3 or PLD2 or PLD4. PMID 1869526.
- H2O + phosphatidate-LD-PE pool -> 1,2-diacylglycerol-LD-PE pool + Pi in the cytosol. Phosphatidate Phosphatase (EC 3.1.3.4), encoded by PLPP1 or LPIN2 or PLPPR2 or PLPPR4 or PLPPR3 or LPIN3 or LPIN1 or PLPP2 or PLPP5 or PLPP3 or PLPP4. PMID 8403799, 9370313.
- H2O + PE-LD pool -> 1-acyl-PE pool + fatty acid-LD-PE pool in the cytosol. HMR_0643 (EC 3.1.1.4), encoded by PLA2G10 or PLA2G3 or PLA2G4C or PLA2G4A or PLA2G2D or PLA2G12A or PLA2G5 or PLA2G12B or PLA2G2F or PLA2G4D or PLB1 or PLA2G4F or JMJD7-PLA2G4B or PLA2G1B or PLAAT3 or PLA2G6 or PLA2G2C or PLA2G4E or PLA2G2A or PLA2G4B.
- 1-acyl-PE pool + acyl-CoA-LD-PE pool -> CoA + PE-LD pool in the cytosol. HMR_0644 (EC 2.3.1.23), encoded by LPCAT2 or LPCAT3 or LPCAT1 or LPCAT4.
- PE-LD pool + SAM -> PE-NME-LD pool + SAH in the cytosol. S-Adenosyl-L-Methionine:Phosphatidylethanolamine N-Methyltransferase (EC 2.1.1.17), encoded by PEMT.
- PE-NME-LD pool + SAM -> H+ + PPE-NME2-LD pool + SAH in the cytosol. S-Adenosyl-L-Methionine:Phosphatidyl-N-Methylethanolamine N-Methyltransferase (EC 2.1.1.17), encoded by PEMT. PMID 12431977.
- H+ + PPE-NME2-LD pool + SAM -> PC-LD pool + SAH in the cytosol. S-Adenosyl-L-Methionine:Phosphatidyl-N-Dimethylethanolamine N-Methyltransferase (EC 2.1.1.17), encoded by PEMT. PMID 12431977.
- H2O + PC-LD pool -> 2-lysolecithin pool + fatty acid-LD-PC pool in the cytosol. HMR_0630 (EC 3.1.1.4), encoded by PLA2G10 or PLA2G3 or PLA2G4C or PLA2G4A or PLA2G2D or PLA2G12A or PLA2G5 or PLA2G12B or PLA2G2F or PLA2G4D or PLB1 or PLA2G4F or JMJD7-PLA2G4B or PLA2G1B or PLAAT3 or PLA2G6 or PLA2G2C or PLA2G4E or PLA2G2A or PLA2G4B. PMID 11275266, 14744027, 7356635.
- 2-lysolecithin pool + H2O -> fatty acid-LD-PC pool + sn-glycerol-3-PC in the cytosol. HMR_0633 (EC 3.1.1.5), encoded by LYPLA2 or PNPLA6 or PLA2G15 or LGALS13 or CLC or PLA2G4A or LYPLA1 or PNPLA7 or PNPLA8 or PLB1 or ASPG or CLCF1.
- H2O + sn-glycerol-3-PC -> choline + H+ + sn-glycerol-3-phosphate in the cytosol. HMR_0635 (EC 3.1.4.2), encoded by GPCPD1.
- sn-glycerol-3-phosphate [cytosol] + ubiquinone [mitochondria] -> DHAP [cytosol] + ubiquinol [mitochondria]. HMR_0483 (EC 1.1.5.3), encoded by GPD2. PMID 11955283, 2115809, 2923620, 3338458, 340460, 8401296, 8549872, 8579375, 9171333, 9244403, 9559543.
- DHAP + H+ + NADPH -> NADP+ + sn-glycerol-3-phosphate in the cytosol. HMR_0478 (EC 1.1.1.94), encoded by GPD1. PMID 16460752.
- FAD + sn-glycerol-3-phosphate -> DHAP + FADH2 in the cytosol. HMR_0482 (EC 1.1.5.3), encoded by GPD2.
- DHAP + H+ + NADH -> NAD+ + sn-glycerol-3-phosphate in the cytosol. HMR_0479 (EC 1.1.1.8), encoded by GPD1L or GPD1. PMID 17045662, 7772607.
- CDP-diacylglycerol-LD-PI pool + sn-glycerol-3-phosphate -> CMP + H+ + PGP-CL pool in the cytosol. Phosphatidyl-CMP: Glycerophosphate Phosphatidyltransferase (EC 2.7.8.11), encoded by PGS1. PMID 10799718.
- H2O + PGP-CL pool -> Pi + PG-CL pool in the cytosol. Phosphatidylglycerol Phosphate Phosphatase (Homo Sapiens) (EC 3.1.3.27), encoded by PTPMT1. PMID 10799718.
- CDP-diacylglycerol-LD-PI pool + PG-CL pool -> CL pool + CMP + H+ in the cytosol. Cardiolipin Synthase (Homo Sapiens) (EC 2.3.1.21), encoded by CRLS1. PMID 10799718.
- H2O + sn-glycerol-3-PC -> choline + H+ + Glycerol 2-Phosphate in the cytosol. Glycerophosphocholine Phosphodiesterase (EC 3.1.4.2), encoded by GPCPD1. PMID 182119, 3829393.
- 2-lysolecithin pool + H2O -> H+ + sn-glycerol-3-PC + R Total in the cytosol. Lysophospholipase, encoded by LGALS13 or CLC or PLA2G4A. PMID 9430701.
- cholesterol + PC-LD pool -> 2-lysolecithin pool + cholesterol-ester pool in the cytosol. Phosphatidylcholine:Sterol O-Acyltransferase (EC 2.3.1.43), encoded by LCAT. PMID 4335615, 4340992, 9829992.
- ethanolamine-phosphate + SAM -> H+ + N-methylethanolamine-phosphate + SAH in the cytosol. HMR_4627 (EC 2.1.1.103), encoded by CYP27A1. PMID 2403362.
- N-methylethanolamine-phosphate + SAM -> 2 H+ + phosphodimethylethanolamine + SAH in the cytosol. HMR_4838 (EC 2.1.1.103), encoded by CYP27A1. PMID 2403362.
- phosphodimethylethanolamine + SAM -> phosphocholine + SAH in the cytosol. HMR_4839 (EC 2.1.1.103), encoded by CYP27A1. PMID 2403362.
- H2O + PS-LD pool -> phosphatidate-LD-PS pool + serine in the cytosol. HMR_0660 (EC 3.1.4.4), encoded by PLD1 or PLD3 or PLD2 or PLD4. PMID 11182251.
- H2O + phosphatidate-LD-PS pool -> 1,2-diacylglycerol-LD-PS pool + Pi in the cytosol. HMR_0599 (EC 3.1.3.4), encoded by PLPP1 or LPIN2 or PLPPR2 or PLPPR4 or PLPPR3 or LPIN3 or LPIN1 or PLPP2 or PLPP5 or PLPP3 or PLPP4. PMID 8403799, 9370313.
- 1-acylglycerol-3P-LD-PE pool + acyl-CoA-LD-PE pool -> CoA + phosphatidate-LD-PE pool in the cytosol. HMR_0590 (EC 2.3.1.51), encoded by ABHD5 or AGPAT4 or MBOAT2 or AGPAT5 or AGPAT3 or AGPAT2 or MBOAT1 or LCLAT1 or AGPAT1. PMID 16620771.
- 1-acylglycerol-3P-LD-PS pool + acyl-CoA-LD-PS pool -> CoA + phosphatidate-LD-PS pool in the cytosol. HMR_0591 (EC 2.3.1.51), encoded by ABHD5 or AGPAT4 or MBOAT2 or AGPAT5 or AGPAT3 or AGPAT2 or MBOAT1 or LCLAT1 or AGPAT1. PMID 16620771.
- 1-acylglycerol-3P-LD-PI pool + acyl-CoA-LD-PI pool -> CoA + phosphatidate-LD-PI pool in the cytosol. HMR_0592 (EC 2.3.1.51), encoded by ABHD5 or AGPAT4 or MBOAT2 or AGPAT5 or AGPAT3 or AGPAT2 or MBOAT1 or LCLAT1 or AGPAT1. PMID 16620771.
- CDP-diacylglycerol-LD-PI pool + PPi <-> CTP + phosphatidate-LD-PI pool in the cytosol. HMR_0607 (EC 2.7.7.41), encoded by CDS2 or CDS1. PMID 1330695, 9370329.
- 1-acylglycerol-3P-LD-SM pool + acyl-CoA-LD-SM pool -> CoA + phosphatidate-LD-SM pool in the cytosol. 1-Acylglycerol-3-Phosphate O-Acyltransferase (EC 2.3.1.51), encoded by ABHD5 or AGPAT4 or MBOAT2 or AGPAT5 or AGPAT3 or AGPAT2 or MBOAT1 or LCLAT1 or AGPAT1. PMID 16620771.
- H2O + phosphatidate-LD-SM pool -> 1,2-diacylglycerol-LD-SM pool + Pi in the cytosol. Phosphatidate Phosphatase (EC 3.1.3.4), encoded by PLPP1 or LPIN2 or PLPPR2 or PLPPR4 or PLPPR3 or LPIN3 or LPIN1 or PLPP2 or PLPP5 or PLPP3 or PLPP4. PMID 8403799, 9370313.
- 1-acylglycerol-3P-bile-PC pool + acyl-CoA-bile-PC pool -> CoA + phosphatidate-bile-PC pool in the cytosol. HMR_0594 (EC 2.3.1.51), encoded by ABHD5 or AGPAT4 or MBOAT2 or AGPAT5 or AGPAT3 or AGPAT2 or MBOAT1 or LCLAT1 or AGPAT1. PMID 16620771.
- H2O + phosphatidate-bile-PC pool -> 1,2-diacylglycerol-bile-PC pool + Pi in the cytosol. HMR_0602 (EC 3.1.3.4), encoded by PLPP1 or LPIN2 or PLPPR2 or PLPPR4 or PLPPR3 or LPIN3 or LPIN1 or PLPP2 or PLPP5 or PLPP3 or PLPP4. PMID 15258914, 17463059.
- CDP-diacylglycerol-LD-PI pool + inositol -> CMP + H+ + PI pool in the cytosol. HMR_0610 (EC 2.7.8.11), encoded by CDIPT. PMID 9370331.
- CDP-diacylglycerol-LD-PI pool + inositol -> CMP + H+ + PI pool in the endoplasmic reticulum. HMR_0613 (EC 2.7.8.11), encoded by CDIPT. PMID 9370331.
- 1-acylglycerol-3P-LD-TG1 pool + NADP+ <-> acylglycerone-phosphate + H+ + NADPH in the cytosol. HMR_7591 (EC 1.1.1.2), encoded by AKR1A1. PMID 7669785.
- acylglycerone-phosphate + hexadecanol -> alkyl-glycerone-3-phosphate + palmitate in the peroxisome. HMR_7594 (EC 2.5.1.26), encoded by AGPS.
- alkyl-glycerone-3-phosphate + fatty acid-LD-TG2 pool -> 2-acyl-1-alkyl-sn-glycero-3-phosphate + H2O in the cytosol. HMR_7597, no gene assigned.
- 1-alkyl-2-acylglycerophosphoethanolamine + H+ + NADPH + O2 -> 2 H2O + NADP+ + O-1-alk-1-enyl-2-acyl-sn-glycero-3-phosphoethanolamine in the cytosol. HMR_7601 (EC 1.14.99.19), no gene assigned.
- 2-acetyl-1-alkyl-sn-glycero-3-phosphocholine + H2O -> 1-organyl-2-lyso-sn-glycero-3-phosphocholine + acetate + H+ in the extracellular. HMR_7612 (EC 3.1.1.47), encoded by PLA2G7.
- 1-organyl-2-lyso-sn-glycero-3-phosphocholine + acetyl-CoA -> 2-acetyl-1-alkyl-sn-glycero-3-phosphocholine + CoA in the cytosol. HMR_7613 (EC 2.3.1.67), encoded by LPCAT2 or LPCAT1.
- 2-acetyl-1-alkyl-sn-glycero-3-phosphocholine + H2O -> 1-alkyl-2-lysoglycerol-3-phosphocholine + acetate + H+ in the cytosol. HMR_8518 (EC 3.1.1.47), encoded by PAFAH1B1 or PAFAH1B3 or PAFAH2 or ASPG or PAFAH1B2.
- 1-alkyl-2-lysoglycerol-3-phosphocholine + acetyl-CoA -> 2-acetyl-1-alkyl-sn-glycero-3-phosphocholine + CoA in the cytosol. HMR_8521, encoded by LPCAT2 or LPCAT1 or LPCAT4.
- ATP + glycerone -> ADP + DHAP + H+ in the extracellular. ATP:Glycerone Phosphotransferase (EC 2.7.1.29), encoded by TKFC.
- acetylcholine + CoA <-> acetyl-CoA + choline in the nucleus. HMR_8362 (EC 2.3.1.6), encoded by CHAT.
- 2-acetyl-1-alkyl-sn-glycero-3-phosphocholine + H2O -> 1-alkyl-2-lysoglycerol-3-phosphocholine + acetate + H+ in the extracellular. HMR_8519 (EC 3.1.1.47), encoded by PLA2G7.
- H2O + PC-LD pool -> choline + phosphatidate-LD-PC pool in the Golgi apparatus. HMR_8523 (EC 3.1.4.4), encoded by PLD1 or PLD3 or PLD2 or PLD4.
- 1,2-diacylglycerol-LD-TAG pool + ATP <-> ADP + H+ + phosphatidate-LD-TAG pool in the nucleus. Diacylglycerol Phosphate Kinase (Homo Sapiens) (EC 2.7.1.107), encoded by DGKZ or DGKI.
- PE-LD pool + 3 SAM -> 3 H+ + 3 SAH + PC-LD pool in the mitochondria. Phosphatidylethanolamine N-Methyltransferase (EC 2.1.1.17), encoded by PEMT. PMID 9989271.
- H2O + PC-LD pool -> choline + H+ + phosphatidate-LD-TAG pool in the mitochondria. Choline Phosphatase (EC 3.1.4.4), encoded by PLD1. PMID 11481335, 8530346.
- PE-LD pool + 3 SAM -> 3 H+ + PC-LD pool + 3 SAH in the endoplasmic reticulum. Phosphatidylethanolamine N-Methyltransferase (EC 2.1.1.17), encoded by PEMT. PMID 9989271.
- H2O + 1-Arachidonoyl-Sn-Glycero-3-Phosphoethanolamine -> H+ + phosphatidate-LD-TAG pool + O-Arachidonoyl Ethanolamine in the extracellular. Formation of O-Arachidonoyl Ethanolamine (EC 3.1.2.2), encoded by PLD1 or PLD2. PMID 19126434.
- H2O + 1-Didecanoylglycerophosphoethanolamine (C12:0 Pe) -> phosphatidate-LD-TAG pool + C12:0-Ethanolamide, Didecanoyl Ethanolamide in the extracellular. Formation of C12:0-Ethanolamide, encoded by PLD1 or PLD2. PMID 19126434.
- H2O + 1-Dihomo-Linolenoylglycerophosphoethanolamine (20:3, Delta 8, 11, 14) -> phosphatidate-LD-TAG pool + Dihomo-Gamma-Linolenoyl Ethanolamide in the extracellular. Formation of Dihomo-Gamma-Linolenoyl Ethanolamide, encoded by PLD1 or PLD2. PMID 19126434.
- H2O + 1-Docosahexenoylglyceroethanolamine (Delta 4, 7, 10, 13, 16, 19), Lpe (22:6) -> phosphatidate-LD-TAG pool + Docosahexaenoyl Ethanolamide in the extracellular. Formation of Docosahexaenoyl Ethanolamide, encoded by PLD1 or PLD2. PMID 19126434.
- H2O + 1-Pentadecanoylglycerophosphoethanolamine (C15:0 Pe) -> phosphatidate-LD-TAG pool + Heptadecanoyl Thanolamide (C17:0) in the extracellular. Formation of Heptadecanoyl Thanolamide (C17:0), encoded by PLD1 or PLD2. PMID 19126434.
- H2O + 1-Hexadecenoylglycerophosphoethanolamine (C16:1 Pe, Delta 9) -> phosphatidate-LD-TAG pool + Hexadecenoyl Ethanolamide, C16:1-Ethanolamide (Delta 9) in the extracellular. Formation of C16:1-Ethanolamide, encoded by PLD1 or PLD2. PMID 19126434.
- H2O + 1-Oleoylglycerophosphoethanolamine (Delta 9) -> phosphatidate-LD-TAG pool + Oleoyl Ethanolamide in the extracellular. Formation of Oleoyl Ethanolamide, encoded by PLD1 or PLD2. PMID 19126434.
- H2O + 1-Linoleoylglycerophosphoethanolamine (Delta 9,12) -> phosphatidate-LD-TAG pool + Linoleoyl Ethanolamide in the extracellular. Formation of Linoleoyl Ethanolamide, encoded by PLD1 or PLD2. PMID 19126434.
- H2O + 1-Pentadecanoylglycerophosphoethanolamine (C15:0 Pe) -> phosphatidate-LD-TAG pool + Pentadecanoyl Thanolamide (C15:0) in the extracellular. Formation of Pentadecanoyl Thanolamide (C15:0), encoded by PLD1 or PLD2. PMID 19126434.
- H2O + 1-Palmitoylglycerophosphoethanolamine -> phosphatidate-LD-TAG pool + Palmitoylethanolamide in the extracellular. Formation of Palmitoylethanolamide, encoded by PLD1 or PLD2. PMID 19126434.
- H2O + 1-Stearoylglycerophosphoethanolamine -> phosphatidate-LD-TAG pool + Stearoyl Ethanolamide in the extracellular. Formation of Stearoyl Ethanolamide, encoded by PLD1 or PLD2. PMID 19126434.
- H2O + 1-Didecanoylglycerophosphoethanolamine (C12:0 Pe) -> phosphatidate-LD-TAG pool + C14:0-Ethanolamide, Tetradecanoyl Ethanolamide in the extracellular. Formation of C14:0-Ethanolamide, encoded by PLD1 or PLD2. PMID 19126434.
- H2O + 1-Tridecanoylglycerophosphoethanolamine (C13:0 Pe) -> phosphatidate-LD-TAG pool + Tridecanoyl Thanolamide (C13:0) in the extracellular. Formation of C13:0-Ethanolamide, encoded by PLD1 or PLD2. PMID 19126434.